Propanoate metabolism in Veillonella parvula Te3 DSM 2008
Subsystem of AGORA2 Veillonella parvula Te3 DSM 2008, a genome-scale metabolic model of Veillonella parvula Te3 DSM 2008, version 2.01. It holds 6 reactions and 8 genes.

1. Acetoacetyl Coenzyme A:Acetate Coa-Transferase (AACOAT), EC 6.2.1.16
   Acetoacetate + ATP + CoA => Acetoacetyl-CoA + AMP + Diphosphate  (cytosol)
   Genes: 479436.15.peg.649

2. Methylmalonyl-CoA mutase (MMM2r), EC 5.4.99.2
   Succinyl-CoA <=> (R)-methylmalonyl-CoA(5-)  (cytosol)
   Genes: 479436.15.peg.1748 or 479436.15.peg.1240

3. methylmalonyl-CoA epimerase (MME), EC 5.1.99.1
   (R)-methylmalonyl-CoA(5-) <=> (S)-methylmalonyl-CoA(5-)  (cytosol)
   Genes: 479436.15.peg.1237

4. 2-Oxobutanoate formate lyase (OBTFL), EC 2.3.1.54
   2-Oxobutanoate + CoA => Formate + Propanoyl-CoA  (cytosol)
   Genes: 479436.15.peg.253 or 479436.15.peg.254

5. Phosphate acetyltransferase (PTA2), EC 2.3.1.8
   phosphate + Propanoyl-CoA => CoA + Propanoyl phosphate  (cytosol)
   Genes: 479436.15.peg.1704

6. Propionate kinase (PPAKr), EC 2.7.2.1
   ADP + Propanoyl phosphate <=> ATP + Propionate  (cytosol)
   Genes: 479436.15.peg.1223

Genes: 479436.15.peg.649, 479436.15.peg.1237, 479436.15.peg.1748, 479436.15.peg.1240, 479436.15.peg.253, 479436.15.peg.254, 479436.15.peg.1223, 479436.15.peg.1704